One subsystem of GCA_014131695.1 (dienerlab/2026_strain_course), a genome-scale metabolic model of an organism or community that the file does not name: 8 reactions and 9 genes.

- H2O + 2 ATP + L-Glutamine + H2CO3 -> Phosphate + 2 H+ + 2 ADP + L-Glutamate + Carbamoylphosphate in the cytosol. hydrogen-carbonate:L-glutamine amido-ligase (ADP-forming, carbamate-phosphorylating) (EC 6.3.5.5), encoded by (CP036346_1_2579 or CP036346_1_2581) and CP036346_1_2580.
- Carbamoylphosphate + L-Aspartate <-> Phosphate + H+ + N-Carbamoyl-L-aspartate in the cytosol. Carbamoyl-phosphate:L-aspartate carbamoyltransferase (EC 2.1.3.2), encoded by CP036346_1_1110.
- H2O + S-Dihydroorotate <-> H+ + N-Carbamoyl-L-aspartate in the cytosol. (S)-Dihydroorotate amidohydrolase (EC 3.5.2.3), encoded by CP036346_1_1111.
- NAD + S-Dihydroorotate -> H+ + NADH + Orotate in the cytosol. (S)-dihydroorotate:NAD+ oxidoreductase (EC 1.3.1.14), encoded by CP036346_1_1112 or CP036346_1_1113.
- PRPP + Orotate -> PPi + H+ + Orotidylic acid in the cytosol. Orotidine-5'-phosphate:diphosphate phospho-alpha-D-ribosyl-transferase (EC 2.4.2.10), encoded by CP036346_1_1328.
- H+ + Orotidylic acid -> CO2 + UMP in the cytosol. orotidine-5'-phosphate carboxy-lyase (UMP-forming) (EC 4.1.1.23), encoded by CP036346_1_1327.
- NH3 + 2 ATP + H2CO3 -> Phosphate + 2 H+ + 2 ADP + Carbamoylphosphate in the cytosol. rxn07456 (EC 6.3.5.5), encoded by (CP036346_1_2579 or CP036346_1_2581) and CP036346_1_2580.
- PRPP + 5-FU -> PPi + 5-Fluorouridine monophosphate in the cytosol. 5-fluorouridine monophosphate:diphosphate phospho-alpha-D-ribosyl-transferase (EC 2.4.2.10), encoded by CP036346_1_1328.

Genes: CP036346_1_2579, CP036346_1_2581, CP036346_1_2580, CP036346_1_1327, CP036346_1_1110, CP036346_1_1112, CP036346_1_1113, CP036346_1_1328, CP036346_1_1111

Subsystem: UMP biosynthesis III